Pathway: Quorum sensing - Bacillus velezensis JS25R
KEGG pathway bmp02024
Organism: Bacillus velezensis JS25R (Prokaryotes > Bacteria > Bacilli > Bacillus)
Projected from a reference pathway through KEGG orthologs, so not all of it need apply to this organism.
Class: Cellular Processes > Cellular community - prokaryotes

Quorum sensing (QS) is a regulatory system that allows bacteria to share information about cell density and adjust gene expression accordingly. All QS bacteria produce and release chemical signal molecules called autoinducers (AIs) that increase in concentration as a function of cell density. The most commonly studied AIs belong to one of the following three categories: acylated homoserine lactones, also referred to as AI-1, used by Gram-negative bacteria; peptide signals, used by Gram-positive bacteria; and AI-2, used by both Gram-negative and Gram-positive bacteria. QS can be divided into at least 4 steps: production of AIs by the bacterial cell; release of AIs, either actively or passively, into the surrounding environment; recognition of AIs by specific receptors; and leading to changes in gene regulation once they exceed a threshold concentration. The processes controlled by QS include virulence, competence, conjugation, antibiotic production, motility, sporulation, and biofilm formation.

Interactions and regulation (reference wiring, genes placed by orthology):
- luxS is linked to R-THMF (relation type not given).
- NG74_03027 [comX] is linked to comP via ComX pheromone.
- comP activates comA by phosphorylation.
- comA induces expression of srfAA_1, srfAB, srfAC and srfAD.
- NG74_00380 [phrC] is linked to rapF_1 via PhrC pentapeptide/PhrF pentapeptide/PhrK pentapeptide.
- rapF_1 inhibits comA.

Genes:
- luxS (NG74_02908): S-ribosylhomocysteine lyase [K07173; EC 4.4.1.21]
- hfq (NG74_01783): RNA-binding protein Hfq [K03666]
- trpE (NG74_02183): Anthranilate synthase component 1 [K01657; EC 4.1.3.27]
- pel (NG74_00761): Pectate lyase precursor [K01728; EC 4.2.2.2]
- lcfB_2 (NG74_01055): Long-chain-fatty-acid--CoA ligase [K01897; EC 6.2.1.3]
- fadD (NG74_02701): Long-chain-fatty-acid--CoA ligase [K01897; EC 6.2.1.3]
- gmuG (NG74_03768): Mannan endo-1,4-beta-mannosidase precursor [K01218; EC 3.2.1.78]
- ribD (NG74_02243): Riboflavin biosynthesis protein RibD [K11752; EC 3.5.4.26, 1.1.1.193]
- oppA (NG74_01155): Oligopeptide-binding protein OppA precursor [K15580]
- oppB (NG74_01156): Oligopeptide transport system permease protein OppB [K15581]
- oppC_2 (NG74_01157): Oligopeptide transport system permease protein OppC [K15582]
- oppD_3 (NG74_01158): Oligopeptide transport ATP-binding protein OppD [K15583]
- oppF_3 (NG74_01159): Oligopeptide transport ATP-binding protein OppF [K10823]
- appA_1 (NG74_00908): Oligopeptide-binding protein AppA precursor [K02035]
- appA_2 (NG74_01149): Oligopeptide-binding protein AppA precursor [K02035]
- dppB_1 (NG74_00909): Dipeptide transport system permease protein DppB [K02033]
- dppB_2 (NG74_01150): Dipeptide transport system permease protein DppB [K02033]
- gsiD (NG74_00910): Glutathione transport system permease protein GsiD [K02034]
- oppC_1 (NG74_01151): Oligopeptide transport system permease protein OppC [K02034]
- oppD_1 (NG74_00911): Oligopeptide transport ATP-binding protein OppD [K02031]
- oppD_2 (NG74_01147): Oligopeptide transport ATP-binding protein OppD [K02031]
- oppF_2 (NG74_01148): Oligopeptide transport ATP-binding protein OppF [K02032]
- oppF_4 (NG74_01332): Oligopeptide transport ATP-binding protein OppF [K02032]
- misCB (NG74_02324): Membrane protein insertase MisCB precursor [K03217]
- misCA (NG74_03989): Membrane protein insertase MisCA precursor [K03217]
- mpr (NG74_00859): Extracellular metalloprotease precursor [K01318; EC 3.4.21.19]
- NG74_03027: Competence pheromone ComX [K02253]
- NG74_03028: (2E,6E)-farnesyl diphosphate synthase [K02251]
- comP (NG74_03026): Sensor histidine kinase ComP [K07680; EC 2.7.13.3]
- comA (NG74_03025): Transcriptional regulatory protein ComA [K07691]
- comK (NG74_01068): Competence transcription factor [K02250]
- srfAA_1 (NG74_00347): Surfactin synthase subunit 1 [K15654]
- srfAB (NG74_00348): Surfactin synthase subunit 2 [K15655]
- srfAC (NG74_00349): Surfactin synthase subunit 3 [K15656]
- srfAD (NG74_00350): Surfactin synthase thioesterase subunit [K15657]
- NG74_00380: Rap-phr extracellular signaling [K06353]
- NG74_03628: Rap-phr extracellular signaling [K06355]
- NG74_02051: hypothetical protein [K06358]
- NG74_01269: hypothetical protein [K06352]
- secD (NG74_02603): Protein translocase subunit SecD [K12257]
- secE (NG74_00123): Protein translocase subunit SecE [K03073]
- NG74_03260: preprotein translocase subunit SecG [K03075]
- secY (NG74_00160): Protein translocase subunit SecY [K03076]
- NG74_02608: preprotein translocase subunit YajC [K03210]
- secA (NG74_03421): Protein translocase subunit SecA [K03070; EC 7.4.2.8]
- ftsY (NG74_01640): Signal recognition particle receptor FtsY [K03110]
- ffh (NG74_01643): Signal recognition particle protein [K03106; EC 3.6.5.4]
- rapF_1 (NG74_00379): Response regulator aspartate phosphatase F [K06361; EC 3.1.-.-]

Compounds on the reference map, across all species:
Oxygen; Orthophosphate; Sulfate; Succinate semialdehyde; 4-Aminobutanoate; L-Noradrenaline; L-Adrenaline; L-Fucose; N-Butyryl-L-homoserine lactone; N-(3-Oxooctanoyl)homoserine lactone; N-Heptanoylhomoserine lactone; N-(3-Hydroxy-7-cis-tetradecenoyl)homoserine lactone; 2-Heptyl-3-hydroxy-quinolone; AI-2; 3',5'-Cyclic diGMP; CAI-1; N-Acyl-L-homoserine lactone; cis-11-Methyl-2-dodecenoic acid; 2-Heptyl-4(1H)-quinolone; N-(4-Coumaroyl)-L-homoserine lactone; (4S)-4-Hydroxy-5-phosphooxypentane-2,3-dione; N-(3-Hydroxybutanoyl)-L-homoserine lactone; N-Hexanoyl-L-homoserine lactone; N-(3-Oxohexanoyl)-L-homoserine lactone; N-Octanoyl-L-homoserine lactone; N-3-Hydroxyoctanoyl-L-homoserine lactone; N-3-Oxo-dodecanoyl-L-homoserine lactone; cis-2-Dodecenoic acid; AIP-1; CSP; CSP; Blp; SHP2; SHP3; cCF10; iCF10; cAD1; iAD1; ComX pheromone; PhrA pentapeptide; PhrC pentapeptide; PhrE pentapeptide; PhrF pentapeptide; PhrG pentapeptide; PhrH pentapeptide; PhrK pentapeptide; NprX peptide; PapR peptide; AIP-2; AIP-3; AIP-4; AgrD peptide; AgrD1 peptide; GBAP; R-THMF

Related pathways:
- Flagellar assembly
